One subsystem of AGORA2 Escherichia coli DEC13B, a genome-scale metabolic model of Escherichia coli DEC13B, version 2.01: 9 reactions and 20 genes.

1. N-acetylglutamate synthase, EC 2.3.1.1
   Acetyl-CoA + L-glutamate -> N-acetyl-L-glutamate(2-) + CoA + H+  (cytosol)
   Genes: 868197.3.2786_1.peg
   MetaNetX MNXR30582

2. Acetylornithine deacetylase, reversible, EC 3.5.1.14, 3.5.1.16
   N(2)-acetyl-L-ornithine + H2O <-> Acetate + Ornithine  (cytosol)
   Genes: 868197.3.1313_14.peg or 868197.3.1650_10.peg or 868197.3.2625_14.peg or 868197.3.3382_8.peg
   MetaNetX MNXR30607

3. Glycine Amidinotransferase, Cytosolic, EC 2.1.4.1
   L-arginine + Glycine <-> guanidinoacetic acid + Ornithine  (cytosol)
   Genes: BE67_RS21555 or BE67_RS10270 or WP_000130189.1 or BE67_RS02515 or BE67_RS17825
   MetaNetX MNXR100312

4. ornithine carbamoyltransferase, EC 2.1.3.3
   Carbamoyl phosphate + Ornithine <-> L-citrulline + H+ + phosphate  (cytosol)
   Genes: 868197.3.4385_21.peg
   MetaNetX MNXR51003

5. Ornithine Decarboxylase, EC 4.1.1.17
   H+ + Ornithine -> CO2 + Putrescine  (cytosol)
   Genes: (BE67_RS07715 or WP_001297242.1 or BE67_RS18455 or WP_000839757.1) or (BE67_RS08345 or WP_001120699.1)
   Rhea 22967; KEGG R00670; MetaNetX MNXR102209

6. Spermidine Synthase, EC 2.5.1.16
   S-Adenosylmethioninamine + Putrescine -> 5-Methylthioadenosine + H+ + Spermidine  (cytosol)
   Genes: BE67_RS21035
   KEGG R01920; MetaNetX MNXR95860

7. N-acetyl-g-glutamyl-phosphate reductase, EC 1.2.1.38
   2-acetamido-5-oxopentanoate + NADP+ + phosphate <-> N-acetyl-L-gamma-glutamyl phosphate(3-) + H+ + NADPH  (cytosol)
   Genes: 868197.3.4064.peg
   MetaNetX MNXR571

8. L-Glutamate 5-Semialdehyde Dehydratase (Spontaneous)
   L-Glutamate 5-semialdehyde -> 1-Pyrroline-5-carboxylate + H2O + H+  (cytosol)
   Rhea 28237; KEGG R03314; MetaNetX MNXR99897

9. L-Glutamine:Pyruvate Aminotransferase, EC 2.6.1.15
   L-glutamine + Pyruvate -> 2-oxoglutaramate + L-alanine  (cytosol)
   Genes: WP_000069228.1
   KEGG R00576; MetaNetX MNXR105309

Subsystem: Urea cycle